Exchange and demand reactions in Pseudodesulfovibrio mercurii
Subsystem of KBase model GCF_000189295.2, a genome-scale metabolic model of Pseudodesulfovibrio mercurii. It holds 83 reactions.

Boundary reactions, extracellular space, leaves the system: CO2; Gly-Gln; Succinate; Vitamin B12r; Fumarate; Gly-Tyr; Gly-Phe; Amylotriose; Glycerol-3-phosphate; ala-L-asp-L; Gly-Cys; BET; ala-L-glu-L; L-Aspartate; Gly-Leu; L-Lysine; Salicin; Sorbitol; Dulcose; L-Isoleucine; D-Mannose; Hg2+; gly-glu-L; PAN; D-Mannitol; Sucrose; met-L-ala-L; L-Lactate; Maltose; 2-Oxoglutarate; gly-asn-L; L-Tyrosine; Ala-His; Uracil; Ursin; Gly-Met; Choline; L-Leucine; Cys-Gly; Spermidine; Maltohexaose; ala-L-Thr-L; L-Malate; L-Glutamine; Ala-Gln; L-Valine; Cd2+; Cbl; L-alanylglycine; Ala-Leu; gly-pro-L; BIOT; L-Glutamate; GLUM; PPi; Putrescine; Pb; N-Acetyl-D-glucosamine; gly-asp-L; TRHL; L-Proline; Vitamin B12; D-Fructose.
Boundary reactions, extracellular space, both ways: Fe2+; Co2+; Zn2+; Mg; Mn2+; Cl-; fe3; D-Glucose; NH3; Na+; Phosphate; Ca2+; K+; O2; H+; H2O; Cu2+; Sulfate.
Boundary reactions, cytosol, leaves the system: glycogen(n-1); Biomass.